bin2.fa_assembly.RAST.mdl (vicru93/Community-scale-metabolic-modelling-in-AD): Butanoate metabolism
Organism: an organism or community that the file does not name
4 reactions and 41 genes.
The model file names no subsystems; reactions are grouped by the subsystem or pathway that their identifiers have in BiGG, VMH, KEGG or MetaCyc, so a group may be only a fragment of its pathway.

- Acetate + Butyryl-CoA → Acetyl-CoA + Butyrate in the cytosol. Butanoyl-CoA:acetate CoA-transferase (EC 2.8.3.8), encoded by (bin2.fa_assembly.RAST.CDS.133 and bin2.fa_assembly.RAST.CDS.133_mRNA) or (bin2.fa_assembly.RAST.CDS.132_mRNA and bin2.fa_assembly.RAST.CDS.132).
- NADH + H+ + Butanal → NAD + n-Butanol in the cytosol. rxn02527 (EC 1.1.1.-), encoded by bin2.fa_assembly.RAST.CDS.2282_mRNA and bin2.fa_assembly.RAST.CDS.2282.
- ATP + CoA + Acetoacetate → PPi + AMP + H+ + Acetoacetyl-CoA in the cytosol. Acetoacetate:CoA ligase (AMP-forming) (EC 6.2.1.16), encoded by (bin2.fa_assembly.RAST.CDS.809_mRNA and bin2.fa_assembly.RAST.CDS.1243 and bin2.fa_assembly.RAST.CDS.620 and bin2.fa_assembly.RAST.CDS.805_mRNA and bin2.fa_assembly.RAST.CDS.2274 and bin2.fa_assembly.RAST.CDS.320_mRNA and bin2.fa_assembly.RAST.CDS.809 and bin2.fa_assembly.RAST.CDS.320 and bin2.fa_assembly.RAST.CDS.315 and bin2.fa_assembly.RAST.CDS.620_mRNA and bin2.fa_assembly.RAST.CDS.226_mRNA and bin2.fa_assembly.RAST.CDS.805 and bin2.fa_assembly.RAST.CDS.2274_mRNA and bin2.fa_assembly.RAST.CDS.877 and bin2.fa_assembly.RAST.CDS.1919 and bin2.fa_assembly.RAST.CDS.315_mRNA and bin2.fa_assembly.RAST.CDS.113 and bin2.fa_assembly.RAST.CDS.1828 and bin2.fa_assembly.RAST.CDS.1919_mRNA and bin2.fa_assembly.RAST.CDS.113_mRNA and bin2.fa_assembly.RAST.CDS.2007_mRNA and bin2.fa_assembly.RAST.CDS.1828_mRNA and bin2.fa_assembly.RAST.CDS.1243_mRNA and bin2.fa_assembly.RAST.CDS.877_mRNA and bin2.fa_assembly.RAST.CDS.2007 and bin2.fa_assembly.RAST.CDS.1901_mRNA and bin2.fa_assembly.RAST.CDS.226 and bin2.fa_assembly.RAST.CDS.1001_mRNA and bin2.fa_assembly.RAST.CDS.182 and bin2.fa_assembly.RAST.CDS.1901 and bin2.fa_assembly.RAST.CDS.1001) or bin2.fa_assembly.RAST.CDS.182.
- 3-Butenoyl-CoA ⇌ Crotonyl-CoA in the cytosol. Vinylacetyl-CoA delta3-delta2-isomerase (EC 5.3.3.3), encoded by bin2.fa_assembly.RAST.CDS.2219 and bin2.fa_assembly.RAST.CDS.933 and bin2.fa_assembly.RAST.CDS.2219_mRNA and bin2.fa_assembly.RAST.CDS.1630.

Genes: bin2.fa_assembly.RAST.CDS.133, bin2.fa_assembly.RAST.CDS.133_mRNA, bin2.fa_assembly.RAST.CDS.132_mRNA, bin2.fa_assembly.RAST.CDS.132, bin2.fa_assembly.RAST.CDS.2282_mRNA, bin2.fa_assembly.RAST.CDS.2282, bin2.fa_assembly.RAST.CDS.809_mRNA, bin2.fa_assembly.RAST.CDS.1243, bin2.fa_assembly.RAST.CDS.620, bin2.fa_assembly.RAST.CDS.805_mRNA, bin2.fa_assembly.RAST.CDS.2274, bin2.fa_assembly.RAST.CDS.320_mRNA, bin2.fa_assembly.RAST.CDS.809, bin2.fa_assembly.RAST.CDS.320, bin2.fa_assembly.RAST.CDS.315, bin2.fa_assembly.RAST.CDS.620_mRNA, bin2.fa_assembly.RAST.CDS.226_mRNA, bin2.fa_assembly.RAST.CDS.805, bin2.fa_assembly.RAST.CDS.2274_mRNA, bin2.fa_assembly.RAST.CDS.877, bin2.fa_assembly.RAST.CDS.1919, bin2.fa_assembly.RAST.CDS.315_mRNA, bin2.fa_assembly.RAST.CDS.113, bin2.fa_assembly.RAST.CDS.1828, bin2.fa_assembly.RAST.CDS.1919_mRNA, bin2.fa_assembly.RAST.CDS.113_mRNA, bin2.fa_assembly.RAST.CDS.2007_mRNA, bin2.fa_assembly.RAST.CDS.1828_mRNA, bin2.fa_assembly.RAST.CDS.1243_mRNA, bin2.fa_assembly.RAST.CDS.877_mRNA, bin2.fa_assembly.RAST.CDS.2007, bin2.fa_assembly.RAST.CDS.1901_mRNA, bin2.fa_assembly.RAST.CDS.226, bin2.fa_assembly.RAST.CDS.1001_mRNA, bin2.fa_assembly.RAST.CDS.182, bin2.fa_assembly.RAST.CDS.1901, bin2.fa_assembly.RAST.CDS.1001, bin2.fa_assembly.RAST.CDS.2219, bin2.fa_assembly.RAST.CDS.933, bin2.fa_assembly.RAST.CDS.2219_mRNA, bin2.fa_assembly.RAST.CDS.1630